SRR9275370.asm1 (Gibbons-Lab/2021_microbiome_course_data): Exchange and demand reactions
Organism: an organism or community that the file does not name
232 reactions.

Boundary reactions, cytosol, leaves the system: 2-Octaprenyl-6-hydroxyphenol; P-Cresol; Lipoate (protein bound).
Boundary reactions, extracellular space, both ways: (R)-Propane-1,2-diol; (S)-Propane-1,2-diol; 1,5-Diaminopentane; 2,5-diketo-D-gluconate; 2-Aminoethylphosphonate; 2-Dehydro-D-gluconate; N 2 methyl 3 5 dinitrophenyl 4 methyl 3 5 dinitroaniline; 2 methylpropanoic acid; 2-Phosphoglycolate; N N bis 3 5 dinitrotolyl amine; 3 methylbutanoic acid; 3-Oxoadipate; 4-Aminobutanoate; 4-Amino-5-hydroxymethyl-2-methylpyrimidine; 4-Hydroxy-benzyl alcohol; 4-Hydroxybenzoate; Trans 4 Hydroxy L proline; 5'-deoxyribose; L-alanine-L-glutamate; Alpha L Arabinan; L-Cysteate; 3 hydroxy 5Z 8Z tetradecedienic acid; D-Arabitol; L Arabinitol; Acetoacetate; Acetaldehyde; N-Acetyl-D-glucosamine; N-Acetyl-D-mannosamine; N-Acetylneuraminate; R Acetoin; Acetamide; Adenine; 2-Oxoglutarate; Beta-Alanine; Ala L asp L; Ala L glu L; D-Alanine; L-Alanine; N-Acetyl-D-glucosamine(anhydrous)N-Acetylmuramic acid; L-Arabinose; Alpha-L-Arabinan (3 subunits); Arbutin 6-phosphate; Arbutin; L-Arginine; L-Ascorbate; L-Asparagine; Arsenite; L-Aspartate; Beta Alaninamide; Biotin; Benzyl alcohol; Calcium; Cellobiose; Cys Gly; Choline; Chsterol c; N,N'-diacetylchitobiose; Citrate; Chloride; CO2; Carbon monoxide; Coenzyme A; Co2+; Creatine cytosol; L-Carnitine; Creatinine; Cytosine; Copper; L-Cysteine; Decanoate (n-C10:0); Dextrin; 4,5-dihydroxy-2,3-pentanedione; Deoxyribose; 1-deoxy-D-xylulose; Enterochelin; Ethanolamine; Fe2+; Iron (Fe3+); Fe(III)dicitrate; Ferrypyoverdine P putida KT2440 specific; Fe-enterobactin; Folate; D-Fructose; L-fuculose; Sn-Glycero-3-phosphocholine; Sn-Glycero-3-phosphoethanolamine; Glycerophosphoglycerol; Sn-Glycero-3-phospho-1-inositol; Glycerophosphoserine; Beta D-Galactose; D-Galactose; Galactomannan(n=4 repeat units mannose, alpha-1,4 man); Galactomannan(n=6 repeat units mannose, alpha-1,4 man); Galactitol; D-Glucosamine; Glycolaldehyde; D-Glucose; Alpha D-glucose; D-Glucarate; L-Glutamine; L-Glutamate; Beta-1,3/1,4-glucan (Barley, n=4, Glc beta1->3,4 Glc); Beta-1,3/1,4-glucan (Barley, n=6, Glc beta1->3,4 Glc); Glutarate; Gly asn L; Gly asp L; Glycine; Gly glu L; Gly pro L C7H12N2O3; D-Glyceraldehyde; Glycine betaine; Glycerol 3-phosphate; Glycerol; Glycolate; Reduced glutathione; Guanine; H2O; Hydrogen sulfide; H+; Bicarbonate; Hexanesulfonate; 3-[(3aS,4S,5R,7aS)-5-hydroxy-7a-methyl-1-oxo-octahydro-1H-indene-4-carboxylate; L-Histidine; L-Homoserine; Hexanoate (n-C6:0); Hypoxanthine; Isobutanol; Isocitrate; Indole 3 acetaldehyde; L-Isoleucine; Indole 3 acetate; Myo-Inositol; Iron bound extracellular staphyloferrin A; Iron bound extracellular staphyloferrin B; Potassium; Lactose; L-Leucine; Lipoate; Laminaribiose; L-Lysine; D-Malate; L-Malate; Maltose; Maltoheptaose; Maltohexaose; Maltotriose; Maltotetraose; D-Mannose; Mannobiose (beta-1,4); Mannotriose (beta-1,4).
Boundary reactions, extracellular space, both ways: Melibiose; Met L ala L C8H16N2O3S; D-Methionine; L-Methionine; L methionine R oxide; L Methionine S oxide; L-methionine-R-sulfoxide; L-Methionine Sulfoxide; Magnesium; S-Methyl-L-methionine; Manganese; D-Mannitol; Molybdate; Methanesulfonate; Nicotinamide; Ammonium; Nitrite; Nitrate; O2; Octanoate (n-C8:0); Ornithine; Oxalate; Phenylacetaldehyde; Phenylethyl alcohol; Phenethylamine; L-Phenylalanine; Protoheme; Phosphate; Propionate (n-C3:0); Propanoyl phosphate; Diphosphate; L-Proline; Proline-histidine-glutamine tripeptide; Putrescine; Pyoverdine P putida specific; Raffinose; Ribitol; D-Ribose; Riboflavin C17H20N4O6; L-Rhamnose; Sulfur; Salmochelin-S4; Salmochelin-S4-Fe-III; D-Sorbitol; Selenate; D-Serine; L-Serine; Serine-glutamine-glycine tripeptide; Shikimate; Selenite; Sulfite; Sulfate; Spermidine; Staphyloferrin A; Staphyloferrin B; Sucrose; L-tartrate; Taurine; Tetrathionate; Thiamin; L-Threonine; Thymine; 2 4 6 Trinitrotoluene; Trehalose; L-Tryptophan; Thiosulfate; L-Tyrosine; Undecaprenyl diphosphate; Undecaprenyl phosphate; Uracil; Urate; Urea; L-Valine; Xanthine; Xylotriose; D-Xylose; Xylan (4 backbone units, 1 glcur side chain); Xylobiose; Zinc.